Vitamin B6 metabolism in Eisenbergiella nov ERR2221178
Subsystem of AGORA2 Eisenbergiella nov ERR2221178, a genome-scale metabolic model of Eisenbergiella nov ERR2221178, version 2.01. It holds 7 reactions and 6 genes.

reaction | equation | compartment | EC | gene rule | PMID
E4PD: Erythrose 4-phosphate dehydrogenase | D-Erythrose 4-phosphate + Water + Nicotinamide adenine dinucleotide <-> 4-Phospho-D-erythronate + 2 proton + Nicotinamide adenine dinucleotide - reduced | cytosol | 1.2.1.72 | ERR2221178.contigs.RAST.CDS.5956 | -
PLPS: Pyridoxine biosynthesis glutamine amidotransferase | Glyceraldehyde 3-phosphate + L-glutamine + D-ribulose 5-phosphate(2-) -> L-glutamate + 3 Water + proton + hydrogenphosphate + Pyridoxal 5-phosphate | cytosol | 2.4.2.- | ERR2221178.contigs.RAST.CDS.6170 or ERR2221178.contigs.RAST.CDS.6171 | -
OHPBAT: O-Phospho-4-hydroxy-L-threonine:2-oxoglutarate aminotransferase | L-glutamate + 2-Oxo-3-hydroxy-4-phosphobutanoate <-> 2-Oxoglutarate + O-Phospho-4-hydroxy-L-threonine | cytosol | 2.6.1.52 | ERR2221178.contigs.RAST.CDS.5848 | -
4HTHRS: 4-Hydroxy-L-threonine synthase | Water + O-Phospho-4-hydroxy-L-threonine -> 4-Hydroxy-L-threonine + hydrogenphosphate | cytosol | 4.2.3.1 | ERR2221178.contigs.RAST.CDS.5772 | -
PYDAMK: Pyridoxamine Kinase | ATP + Pyridoxamine -> ADP + proton + Pyridoxamine 5-phosphate | cytosol | 2.7.1.35 | ERR2221178.contigs.RAST.CDS.6168 | -
PYDXK: Pyridoxal Kinase | ATP + Pyridoxal -> ADP + proton + Pyridoxal 5-phosphate | cytosol | 2.7.1.35 | ERR2221178.contigs.RAST.CDS.6168 | -
PYDXNK: Pyridoxine Kinase | ATP + Pyridoxine -> ADP + proton + Pyridoxine 5-phosphate | cytosol | 2.7.1.35 | ERR2221178.contigs.RAST.CDS.6168 | -